Transport in an organism or community that the file does not name
Subsystem of SRR9206104.asm1 (Gibbons-Lab/2021_microbiome_course_data), a genome-scale metabolic model of an organism or community that the file does not name. It holds 139 reactions and 87 genes.
The model file names no subsystems; reactions are grouped by the subsystem or pathway that their identifiers have in BiGG, VMH, KEGG or MetaCyc, so a group may be only a fragment of its pathway.

1. 2 Phosphoglycolate transport inout via proton symport (2PGLYCt6)
   2-Phosphoglycolate [extracellular space] + H+ [extracellular space] ⇌ 2-Phosphoglycolate [cytosol] + H+ [cytosol]

2. 3  AMP transport inout via proton symport (3AMPt6)
   3 AMP [extracellular space] + H+ [extracellular space] → 3 AMP [cytosol] + H+ [cytosol]

3. 3  CMP transport in via proton symport (3CMPt6)
   3 CMP [extracellular space] + H+ [extracellular space] → 3 CMP [cytosol] + H+ [cytosol]

4. 3 methylbutanoic acid transport H symport (3MBAt6)
   3 methylbutanoic acid [cytosol] + H+ [cytosol] ⇌ 3 methylbutanoic acid [extracellular space] + H+ [extracellular space]

5. 3  UMP transport in via proton symport (3UMPt6)
   3 UMP [extracellular space] + H+ [extracellular space] → 3 UMP [cytosol] + H+ [cytosol]

6. MNXR68734 (4HBAt)
   4-Hydroxy-benzyl alcohol [extracellular space] ⇌ 4-Hydroxy-benzyl alcohol [cytosol]

7. Trans-4-Hydroxy-L-proline transport (transport mechanism unknown - evidence from biolog data) (4HPRO_LT_Et)
   Trans 4 Hydroxy L proline [extracellular space] ⇌ Trans 4 Hydroxy L proline [cytosol]

8. 5 Methylthio D ribose transport inout via proton symport (5MTRt2)
   5-Methylthio-D-ribose [extracellular space] + H+ [extracellular space] → 5-Methylthio-D-ribose [cytosol] + H+ [cytosol]

9. L-alanine transport via ABC system (ALAabc)
   L-Alanine [extracellular space] + ATP [cytosol] + H2O [cytosol] → ADP [cytosol] + L-Alanine [cytosol] + H+ [cytosol] + Phosphate [cytosol]
   Genes: k141_1085_533 or k141_603_78 or k141_923_10 or k141_923_8

10. L-arabinose transport via proton symport (ARBt2r)
   L-Arabinose [extracellular space] + H+ [extracellular space] → L-Arabinose [cytosol] + H+ [cytosol]
   Genes: k141_805_7 or k141_805_86

11. L asparagine reversible transport via proton symport (ASNt2r)
   L-Asparagine [extracellular space] + H+ [extracellular space] → L-Asparagine [cytosol] + H+ [cytosol]
   Genes: k141_172_86

12. L-aspartate transport via ABC system (ASPabc), EC 3.6.3.21
   L-Aspartate [extracellular space] + ATP [cytosol] + H2O [cytosol] → ADP [cytosol] + L-Aspartate [cytosol] + H+ [cytosol] + Phosphate [cytosol]
   Genes: k141_1085_533 or k141_603_78 or k141_923_8

13. L aspartate reversible transport via proton symport (ASPt2r)
   L-Aspartate [extracellular space] + H+ [extracellular space] → L-Aspartate [cytosol] + H+ [cytosol]
   Genes: k141_172_86

14. Biotin ABC transporter (BTNt)
   ATP [cytosol] + Biotin [extracellular space] + H2O [cytosol] → ADP [cytosol] + Biotin [cytosol] + H+ [cytosol] + Phosphate [cytosol]
   Genes: k141_932_10

15. Calcium efflux  via ABC system (CA2abc1), EC 3.6.3.8
   ATP [cytosol] + Calcium [cytosol] + H2O [cytosol] → ADP [cytosol] + Calcium [extracellular space] + H+ [cytosol] + Phosphate [cytosol]
   Genes: k141_477_15

16. Cytochrome c peroxidase (CCPpp)
   2 Ferrocytochrome c C42H53FeN8O6S2 [cytosol] + Hydrogen peroxide [periplasm] → 2 Ferricytochrome c C42H52FeN8O6S2 [cytosol] + 2 H2O [periplasm]
   Genes: k141_1085_429

17. Cadmium transport out via ABC system (CD2abc1), EC 3.6.3.3, 3.6.3.46
   ATP [cytosol] + Cadmium [cytosol] + H2O [cytosol] → ADP [cytosol] + Cadmium [extracellular space] + H+ [cytosol] + Phosphate [cytosol]
   Genes: k141_1085_216 or k141_824_97

18. Choline transport via ABC system (CHLabc)
   ATP [cytosol] + Choline [extracellular space] + H2O [cytosol] → ADP [cytosol] + Choline [cytosol] + H+ [cytosol] + Phosphate [cytosol]
   Genes: k141_850_9 or (k141_850_329 and k141_850_9)

19. Choline sulfate transport in via ABC system (CHOLSabc_1)
   ATP [cytosol] + Choline sulfate [extracellular space] + H2O [cytosol] → ADP [cytosol] + Choline sulfate [cytosol] + H+ [cytosol] + Phosphate [cytosol]
   Genes: k141_850_9

20. COAt
   Coenzyme A [extracellular space] ⇌ Coenzyme A [cytosol]

21. L-carnitine transport via ABC system (CRNabc)
   ATP [cytosol] + L-Carnitine [extracellular space] + H2O [cytosol] → ADP [cytosol] + L-Carnitine [cytosol] + H+ [cytosol] + Phosphate [cytosol]
   Genes: k141_850_9

22. L-cysteine transport via ABC system (CYSabc), EC 3.6.3.21
   ATP [cytosol] + L-Cysteine [extracellular space] + H2O [cytosol] → ADP [cytosol] + L-Cysteine [cytosol] + H+ [cytosol] + Phosphate [cytosol]
   Genes: k141_1085_533 or k141_603_78 or k141_923_8

23. Major Facilitator(MFS) TCDB:2.A.1.14.6 (Clt)
   Chloride [extracellular space] ⇌ Chloride [cytosol]
   Genes: k141_540_147

24. D-alanine transport via proton symport (DALAt2r)
   D-Alanine [extracellular space] + H+ [extracellular space] → D-Alanine [cytosol] + H+ [cytosol]
   Genes: k141_1084_100

25. Dodecanoate transport via proton symport (DDCAt2pp)
   Dodecanoate (n-C12:0) [periplasm] + H+ [periplasm] → Dodecanoate (n-C12:0) [cytosol] + H+ [cytosol]

26. 5-Deoxy-D-ribose transport by diffusion (DRIBtex_1)
   5'-deoxyribose [cytosol] → 5'-deoxyribose [extracellular space]

27. D-serine transport via proton symport (DSERt2)
   H+ [extracellular space] + D-Serine [extracellular space] → H+ [cytosol] + D-Serine [cytosol]
   Genes: k141_1084_100

28. 1-deoxy-d-xyluose transport (DXYLUDtex)
   1-deoxy-D-xylulose [extracellular space] ⇌ 1-deoxy-D-xylulose [periplasm]

29. Iron (II) transport via ABC system (FE2abc)
   ATP [cytosol] + Fe2+ [extracellular space] + H2O [cytosol] → ADP [cytosol] + Fe2+ [cytosol] + H+ [cytosol] + Phosphate [cytosol]
   Genes: k141_1085_359 or k141_466_106 or (k141_1085_359 and k141_824_27)

30. Iron (III) transport via ABC system (FE3abc), EC 3.6.3.30
   ATP [cytosol] + Iron (Fe3+) [extracellular space] + H2O [cytosol] → ADP [cytosol] + Iron (Fe3+) [cytosol] + H+ [cytosol] + Phosphate [cytosol]
   Genes: k141_1085_359 or k141_1085_542 or k141_579_61 or k141_692_156 or k141_824_27 or k141_850_115 or k141_852_3 or (k141_1085_359 and k141_824_27) or (k141_1085_542 and k141_824_27) or (k141_824_27 and k141_852_3)

31. Iron  III  dicitrate transport via ABC system (FEDCabc)
   ATP [cytosol] + 2 Citrate [extracellular space] + Iron (Fe3+) [extracellular space] + H2O [cytosol] → ADP [cytosol] + 2 Citrate [cytosol] + Iron (Fe3+) [cytosol] + H+ [cytosol] + Phosphate [cytosol]
   Genes: k141_1085_358 or k141_580_22 or k141_580_48 or k141_824_27 or (k141_1085_358 and k141_580_22) or (k141_824_27 and k141_852_3)

32. D-fructose transport in via proton symport (periplasm) (FRUt3)
   D-Fructose [periplasm] + H+ [periplasm] → D-Fructose [cytosol] + H+ [cytosol]
   Genes: k141_1085_424

33. Galactomannan transport via ABC system (GALMAN4abc)
   ATP [cytosol] + Galactomannan(n=4 repeat units mannose, alpha-1,4 man) [extracellular space] + H2O [cytosol] → ADP [cytosol] + Galactomannan(n=4 repeat units mannose, alpha-1,4 man) [cytosol] + H+ [cytosol] + Phosphate [cytosol]
   Genes: k141_923_8

34. Galactomannan transport via ABC system (GALMAN6abc)
   ATP [cytosol] + Galactomannan(n=6 repeat units mannose, alpha-1,4 man) [extracellular space] + H2O [cytosol] → ADP [cytosol] + Galactomannan(n=6 repeat units mannose, alpha-1,4 man) [cytosol] + H+ [cytosol] + Phosphate [cytosol]
   Genes: k141_923_8

35. D-Galacturonate transport (transport mechanism unknown - evidence from biolog data) (GALUR_Et)
   D-Galacturonate [extracellular space] ⇌ D-Galacturonate [cytosol]

36. D-galacturonate transport via proton symport, reversible (GALURt2r)
   D-Galacturonate [extracellular space] + H+ [extracellular space] → D-Galacturonate [cytosol] + H+ [cytosol]
   Genes: k141_805_53

37. D galactose transport in via proton symport (GALt2)
   D-Galactose [extracellular space] + H+ [extracellular space] → D-Galactose [cytosol] + H+ [cytosol]
   Genes: k141_325_7 or k141_398_4 or k141_805_7

38. Glucomannan transport via ABC system (GLCMAN4abc)
   ATP [cytosol] + Glucomannan (n=4 repeat units, glc beta-1,4 man) [extracellular space] + H2O [cytosol] → ADP [cytosol] + Glucomannan (n=4 repeat units, glc beta-1,4 man) [cytosol] + H+ [cytosol] + Phosphate [cytosol]
   Genes: k141_923_8

39. Glucomannan transport via ABC system (GLCMAN6abc)
   ATP [cytosol] + Glucomannan (n=6 repeat units, glc beta-1,4 man) [extracellular space] + H2O [cytosol] → ADP [cytosol] + Glucomannan (n=6 repeat units, glc beta-1,4 man) [cytosol] + H+ [cytosol] + Phosphate [cytosol]
   Genes: k141_923_8

40. D-glucuronate transport via proton symport, reversible (GLCURt2r)
   D-Glucuronate [extracellular space] + H+ [extracellular space] → D-Glucuronate [cytosol] + H+ [cytosol]
   Genes: k141_805_53

41. L-glutamine transport via ABC system (GLNabc), EC 3.6.3.21
   ATP [cytosol] + L-Glutamine [extracellular space] + H2O [cytosol] → ADP [cytosol] + L-Glutamine [cytosol] + H+ [cytosol] + Phosphate [cytosol]
   Genes: k141_1085_533 or k141_603_78 or k141_747_104 or k141_850_329 or k141_923_8

42. Glucan transport via ATP transporter (GLUCAN2abc)
   ATP [cytosol] + Beta-1,3/1,4-glucan (Barley, n=6, Glc beta1->3,4 Glc) [extracellular space] + H2O [cytosol] → ADP [cytosol] + Beta-1,3/1,4-glucan (Barley, n=6, Glc beta1->3,4 Glc) [cytosol] + H+ [cytosol] + Phosphate [cytosol]
   Genes: k141_747_117

43. Glucan transport via ATP transporter (GLUCANabc)
   ATP [cytosol] + Beta-1,3/1,4-glucan (Barley, n=4, Glc beta1->3,4 Glc) [extracellular space] + H2O [cytosol] → ADP [cytosol] + Beta-1,3/1,4-glucan (Barley, n=4, Glc beta1->3,4 Glc) [cytosol] + H+ [cytosol] + Phosphate [cytosol]
   Genes: k141_747_117

44. L-glutamate transport via ABC system (GLUabc), EC 3.6.3.21
   ATP [cytosol] + L-Glutamate [extracellular space] + H2O [cytosol] → ADP [cytosol] + L-Glutamate [cytosol] + H+ [cytosol] + Phosphate [cytosol]
   Genes: k141_1085_533 or k141_603_78 or k141_852_408 or k141_923_8

45. Glycine betaine transport via ABC system (GLYBabc)
   ATP [cytosol] + Glycine betaine [extracellular space] + H2O [cytosol] → ADP [cytosol] + Glycine betaine [cytosol] + H+ [cytosol] + Phosphate [cytosol]
   Genes: k141_850_9 or (k141_850_10 and k141_850_9) or (k141_850_329 and k141_850_9) or (k141_850_10 and k141_850_11 and k141_850_9)

46. Glycine transport via ABC system (GLYabcpp)
   ATP [cytosol] + Glycine [periplasm] + H2O [cytosol] → ADP [cytosol] + Glycine [cytosol] + H+ [cytosol] + Phosphate [cytosol]
   Genes: k141_579_61 or k141_603_78

47. Glutathione transport (GTHRDt2_1)
   ATP [cytosol] + Reduced glutathione [extracellular space] + H2O [cytosol] → ADP [cytosol] + Reduced glutathione [cytosol] + H+ [cytosol] + Phosphate [cytosol]
   Genes: k141_603_78 or k141_923_8

48. H2s transport (diffusion) (H2St1)
   Hydrogen sulfide [cytosol] ⇌ Hydrogen sulfide [extracellular space]
   Genes: none (spontaneous)

49. Bicarbonate transport via ABC (HCO3abc)
   ATP [cytosol] + H2O [cytosol] + Bicarbonate [extracellular space] → ADP [cytosol] + H+ [cytosol] + Bicarbonate [cytosol] + Phosphate [cytosol]
   Genes: k141_747_117

50. Heme transport via ABC system (HEMEti), EC 3.6.3.41
   ATP [cytosol] + H2O [cytosol] + Protoheme [extracellular space] → ADP [cytosol] + H+ [cytosol] + Protoheme [cytosol] + Phosphate [cytosol]
   Genes: k141_466_38 or k141_824_27

51. L-histidine transport via ABC system (HISabc), EC 3.6.3.21
   ATP [cytosol] + H2O [cytosol] + L-Histidine [extracellular space] → ADP [cytosol] + H+ [cytosol] + L-Histidine [cytosol] + Phosphate [cytosol]
   Genes: k141_1085_533 or k141_603_78 or k141_923_8

52. Hydroxymethl pyrimidine phosphate ABC transport (HMPPtr)
   4-Amino-5-hydroxymethyl-2-methylpyrimidine [extracellular space] + ATP [cytosol] + H2O [cytosol] → 4-Amino-5-hydroxymethyl-2-methylpyrimidine [cytosol] + ADP [cytosol] + H+ [cytosol] + Phosphate [cytosol]
   Genes: k141_747_117 or k141_850_22

53. Na+/succinate symporter (HMR_9610)
   Sodium [extracellular space] + Succinate [extracellular space] → Sodium [cytosol] + Succinate [cytosol]
   Genes: k141_466_77

54. Ydroxyphenylacetate transport in via proton symporter (HPACt2r)
   4-Hydroxyphenylacetate [extracellular space] + H+ [extracellular space] → 4-Hydroxyphenylacetate [cytosol] + H+ [cytosol]

55. L-isoleucine transport via ABC system (ILEabc)
   ATP [cytosol] + H2O [cytosol] + L-Isoleucine [extracellular space] → ADP [cytosol] + H+ [cytosol] + L-Isoleucine [cytosol] + Phosphate [cytosol]
   Genes: k141_1085_533 or k141_603_78 or k141_923_10 or k141_923_8

56. Myo-Inositol transport (transport mechanism unknown - evidence from biolog data) (INOST_Et)
   Myo-Inositol [extracellular space] ⇌ Myo-Inositol [cytosol]

57. Inositol transport in via proton symport (INSTt2)
   H+ [extracellular space] + Myo-Inositol [extracellular space] → H+ [cytosol] + Myo-Inositol [cytosol]
   Genes: k141_805_7

58. Cysteate transport via ABC system (LCYSTabc)
   L-Cysteate [extracellular space] + ATP [cytosol] + H2O [cytosol] → L-Cysteate [cytosol] + ADP [cytosol] + H+ [cytosol] + Phosphate [cytosol]
   Genes: k141_1085_173

59. L-leucine transport via ABC system (LEUabc)
   ATP [cytosol] + H2O [cytosol] + L-Leucine [extracellular space] → ADP [cytosol] + H+ [cytosol] + L-Leucine [cytosol] + Phosphate [cytosol]
   Genes: k141_1085_533 or k141_603_78 or k141_923_10 or k141_923_8

60. L leucine reversible transport via proton symport (LEUt2r)
   H+ [extracellular space] + L-Leucine [extracellular space] → H+ [cytosol] + L-Leucine [cytosol]
   Genes: k141_603_172

61. Lipoate transport via proton symport (LIPOPBt)
   H+ [extracellular space] + Lipoate [extracellular space] → H+ [cytosol] + Lipoate [cytosol]
   Genes: k141_747_83

62. Laminoribiose transport via ABC-transporter (LMN2abc)
   ATP [cytosol] + H2O [cytosol] + Laminaribiose [extracellular space] → ADP [cytosol] + H+ [cytosol] + Laminaribiose [cytosol] + Phosphate [cytosol]

63. D-Malate transport (transport mechanism unknown - evidence from biolog data) (MAL_D_Et)
   D-Malate [extracellular space] ⇌ D-Malate [cytosol]

64. L malate reversible transport via proton symport (MALt2r)
   H+ [extracellular space] + L-Malate [extracellular space] → H+ [cytosol] + L-Malate [cytosol]
   Genes: k141_172_86

65. Namalate symporter (MALt4)
   L-Malate [extracellular space] + Sodium [extracellular space] → L-Malate [cytosol] + Sodium [cytosol]
   Genes: k141_466_77

66. Mannotetraose transport via ABC transporter (MANTTRabc)
   ATP [cytosol] + H2O [cytosol] + Mannotetraose [extracellular space] → ADP [cytosol] + H+ [cytosol] + Mannotetraose [cytosol] + Phosphate [cytosol]

67. Melibiose transport (transport mechanism unknown - evidence from biolog data) (MELIB_Et)
   Melibiose [extracellular space] ⇌ Melibiose [cytosol]

68. L methionine R oxide transport via ABC system (METSRabc)
   ATP [cytosol] + H2O [cytosol] + L methionine R oxide [extracellular space] → ADP [cytosol] + H+ [cytosol] + L methionine R oxide [cytosol] + Phosphate [cytosol]
   Genes: k141_603_78 or k141_850_9

69. L methionine S oxide transport via ABC system (METSabc)
   ATP [cytosol] + H2O [cytosol] + L Methionine S oxide [extracellular space] → ADP [cytosol] + H+ [cytosol] + L Methionine S oxide [cytosol] + Phosphate [cytosol]
   Genes: k141_603_78 or k141_850_9

70. L-methionine transport via ABC system (METabc)
   ATP [cytosol] + H2O [cytosol] + L-Methionine [extracellular space] → ADP [cytosol] + H+ [cytosol] + L-Methionine [cytosol] + Phosphate [cytosol]
   Genes: k141_1085_533 or k141_466_21 or k141_603_78 or k141_850_329 or k141_850_9 or k141_923_8

71. Na+/fumarate symporter (MFUMt8)
   Fumarate [extracellular space] + Sodium [extracellular space] → Fumarate [cytosol] + Sodium [cytosol]
   Genes: k141_466_77

72. Methanesulfonate transport via ABC system (MSO3abc)
   ATP [cytosol] + H2O [cytosol] + Methanesulfonate [extracellular space] → ADP [cytosol] + H+ [cytosol] + Methanesulfonate [cytosol] + Phosphate [cytosol]
   Genes: k141_1085_173

73. NADH: quinone oxidoreductas, NQR-type (NADHNQR)
   4 H+ [cytosol] + Sodium [cytosol] + Nicotinamide adenine dinucleotide - reduced [cytosol] + Ubiquinone-8 [cytosol] → 3 H+ [periplasm] + Sodium [periplasm] + Nicotinamide adenine dinucleotide [cytosol] + Ubiquinol-8 [cytosol]
   Genes: k141_1085_196 and k141_1085_198 and k141_1085_199 and k141_1085_200

74. Potassium/sodium symport system (periplasm) (NAKt2pp)
   Potassium [periplasm] + Sodium [periplasm] → Potassium [cytosol] + Sodium [cytosol]
   Genes: k141_824_53

75. Potassium transport via uniport (facilitated diffusion) (Kt1)
   Potassium [extracellular space] ⇌ Potassium [cytosol]
   Genes: k141_1084_90

76. NAKtr
   Potassium [cytosol] + Sodium [extracellular space] → Potassium [extracellular space] + Sodium [cytosol]
   Genes: k141_824_107

77. Potassium ABC transporter (Kabc), EC 3.6.3.10, 3.6.3.12
   ATP [cytosol] + H2O [cytosol] + Potassium [extracellular space] → ADP [cytosol] + H+ [cytosol] + Potassium [cytosol] + Phosphate [cytosol]
   Genes: k141_603_96 or k141_603_97 or k141_747_43 or (k141_603_96 and k141_603_97) or (k141_603_96 and k141_603_97 and k141_603_98)

78. Sodium proton antiporter (H:NA is 2) (NAt3_2)
   2 H+ [extracellular space] + Sodium [cytosol] → 2 H+ [cytosol] + Sodium [extracellular space]
   Genes: k141_398_9 or k141_805_75 or (k141_398_9 and k141_466_113)

79. Octadecanoate transport via proton symport (OCDCAt2pp)
   H+ [periplasm] + Octadecanoate (n-C18:0) [periplasm] → H+ [cytosol] + Octadecanoate (n-C18:0) [cytosol]

80. Octadecenoate transport via proton symport (OCDCEAt2pp)
   H+ [periplasm] + Octadecenoate (n-C18:1) [periplasm] → H+ [cytosol] + Octadecenoate (n-C18:1) [cytosol]

81. OXAt_1
   Oxalate [extracellular space] ⇌ Oxalate [cytosol]

82. PIMEtr
   Pimelate [extracellular space] → Pimelate [cytosol]

83. Phosphate transport via ABC system (PIabc), EC 3.6.3.27
   ATP [cytosol] + H2O [cytosol] + Phosphate [extracellular space] → ADP [cytosol] + H+ [cytosol] + 2 Phosphate [cytosol]
   Genes: k141_692_124 or k141_692_125 or k141_692_126 or k141_692_127 or (k141_692_125 and k141_692_127) or (k141_692_126 and k141_692_127) or (k141_692_124 and k141_692_125 and k141_692_127) or (k141_692_124 and k141_692_126 and k141_692_127) or (k141_692_125 and k141_692_126 and k141_692_127) or (k141_692_124 and k141_692_125 and k141_692_126 and k141_692_127)

84. Phosphate transport in/out via three Na+ symporter (PIt7)
   3 Sodium [extracellular space] + Phosphate [extracellular space] → 3 Sodium [cytosol] + Phosphate [cytosol]
   Genes: k141_477_18

85. Inorganic diphosphatase (sodium translocation) (PPANA)
   H2O [cytosol] + Sodium [cytosol] + Diphosphate [cytosol] → H+ [cytosol] + Sodium [extracellular space] + 2 Phosphate [cytosol]
   Genes: k141_852_260

86. Diphosphate transport in via ABC system (PPIabc)
   ATP [cytosol] + H2O [cytosol] + Diphosphate [extracellular space] → ADP [cytosol] + H+ [cytosol] + Phosphate [cytosol] + Diphosphate [cytosol]
   Genes: k141_692_124 and k141_692_125 and k141_692_127

87. L-proline transport via ABC system (PROabc)
   ATP [cytosol] + H2O [cytosol] + L-Proline [extracellular space] → ADP [cytosol] + H+ [cytosol] + Phosphate [cytosol] + L-Proline [cytosol]
   Genes: k141_1085_533 or k141_603_78 or k141_923_8 or (k141_850_10 and k141_850_9) or (k141_850_10 and k141_850_11 and k141_850_9)

88. Putrescine transport via ABC system (PTRCabc), EC 3.6.3.31
   ATP [cytosol] + H2O [cytosol] + Putrescine [extracellular space] → ADP [cytosol] + H+ [cytosol] + Phosphate [cytosol] + Putrescine [cytosol]
   Genes: k141_692_156 or (k141_692_156 and k141_692_157) or (k141_692_156 and k141_692_158) or (k141_692_156 and k141_692_158 and k141_692_159) or (k141_692_156 and k141_692_157 and k141_692_158 and k141_692_159)

89. Agmatine/putrescine antiporter (periplasm) (AGMPTRCtpp)
   Agmatine [periplasm] + Putrescine [cytosol] ⇌ Agmatine [cytosol] + Putrescine [periplasm]

90. Raffinose transport in via proton symport (RAFFINt2)
   H+ [extracellular space] + Raffinose [extracellular space] → H+ [cytosol] + Raffinose [cytosol]

91. Riboflavin transport in via proton symport (RIBFLVt2)
   H+ [extracellular space] + Riboflavin C17H20N4O6 [extracellular space] → H+ [cytosol] + Riboflavin C17H20N4O6 [cytosol]
   Genes: k141_932_10

92. L-Rhamnose transport (transport mechanism unknown - evidence from biolog data) (RMN_Et)
   L-Rhamnose [extracellular space] ⇌ L-Rhamnose [cytosol]

93. SALCt
   Salicylate [extracellular space] ⇌ Salicylate [cytosol]

94. L-serine transport via ABC system (periplasm) (SERabcpp)
   ATP [cytosol] + H2O [cytosol] + L-Serine [periplasm] → ADP [cytosol] + H+ [cytosol] + Phosphate [cytosol] + L-Serine [cytosol]
   Genes: k141_579_61

95. Siderophore Mediated Iron Acquisition: Staphyloferrin A transport via ABC (SMIA1abc)
   ATP [cytosol] + H2O [cytosol] + Iron bound extracellular staphyloferrin B [extracellular space] → ADP [cytosol] + Fe2+ [cytosol] + H+ [cytosol] + Phosphate [cytosol] + Staphyloferrin B [cytosol]
   Genes: k141_1085_359

96. STFRNBt
   Staphyloferrin B [cytosol] → Staphyloferrin B [extracellular space]

97. Siderophore Mediated Iron Acquisition: Staphyloferrin B transport via ABC (SMIA2abc)
   ATP [cytosol] + H2O [cytosol] + Iron bound extracellular staphyloferrin A [extracellular space] → ADP [cytosol] + Fe2+ [cytosol] + H+ [cytosol] + Phosphate [cytosol] + Staphyloferrin A [cytosol]
   Genes: k141_1085_359 and k141_824_27

98. Siderophore Mediated Iron Acquisition: Staphyloferrin A export (SMIA1Eabc)
   ATP [cytosol] + H2O [cytosol] + Staphyloferrin A [cytosol] → ADP [cytosol] + H+ [cytosol] + Phosphate [cytosol] + Staphyloferrin A [extracellular space]
   Genes: k141_1085_359

99. Sulfate transport in via proton symport (SO4t2)
   H+ [extracellular space] + Sulfate [extracellular space] → H+ [cytosol] + Sulfate [cytosol]
   Genes: k141_325_76

100. Spermidine transport via ABC system (SPMDabc), EC 3.6.3.31
   ATP [cytosol] + H2O [cytosol] + Spermidine [extracellular space] → ADP [cytosol] + H+ [cytosol] + Phosphate [cytosol] + Spermidine [cytosol]
   Genes: k141_692_156 or k141_692_158 or (k141_692_156 and k141_692_157) or (k141_692_156 and k141_692_158) or (k141_692_156 and k141_692_158 and k141_692_159) or (k141_692_156 and k141_692_157 and k141_692_158 and k141_692_159)

101. Sulfate transport via ABC system (SULabc), EC 3.6.3.25
   ATP [cytosol] + H2O [cytosol] + Sulfate [extracellular space] → ADP [cytosol] + H+ [cytosol] + Phosphate [cytosol] + Sulfate [cytosol]
   Genes: k141_325_76 or k141_923_8

102. Sulfur diffusion (St)
   Sulfur [extracellular space] ⇌ Sulfur [cytosol]
   Genes: none (spontaneous)

103. D-tartrate transport (transport mechanism unknown - evidence from biolog data) (TARTR_D_Et)
   D-tartrate [extracellular space] ⇌ D-tartrate [cytosol]

104. Taurine transport via ABC system (TAURabc), EC 3.6.3.36
   ATP [cytosol] + H2O [cytosol] + Taurine [extracellular space] → ADP [cytosol] + H+ [cytosol] + Phosphate [cytosol] + Taurine [cytosol]
   Genes: k141_1085_173

105. Thiamine transport via ABC system (THMabc)
   ATP [cytosol] + H2O [cytosol] + Thiamin [extracellular space] → ADP [cytosol] + H+ [cytosol] + Phosphate [cytosol] + Thiamin [cytosol]
   Genes: k141_747_117 or k141_850_22

106. Tetradecanoate transport via proton symport (TTDCAt2pp)
   H+ [periplasm] + Tetradecanoate (n-C14:0) [periplasm] → H+ [cytosol] + Tetradecanoate (n-C14:0) [cytosol]

107. Urate permease (URATEt_1)
   H+ [extracellular space] + Urate [extracellular space] → H+ [cytosol] + Urate [cytosol]
   Genes: k141_1084_103 or k141_1085_313

108. Uracil transport in via proton symport (URAt2)
   H+ [extracellular space] + Uracil [extracellular space] → H+ [cytosol] + Uracil [cytosol]
   Genes: k141_1084_103 or k141_1085_313

109. L-valine transport via ABC system (VALabc)
   ATP [cytosol] + H2O [cytosol] + L-Valine [extracellular space] → ADP [cytosol] + H+ [cytosol] + Phosphate [cytosol] + L-Valine [cytosol]
   Genes: k141_1085_533 or k141_603_78 or k141_923_10 or k141_923_8

110. L valine reversible transport via proton symport (VALt2r)
   H+ [extracellular space] + L-Valine [extracellular space] → H+ [cytosol] + L-Valine [cytosol]
   Genes: k141_603_172

111. Xanthine transport in via proton symport (XANt2)
   H+ [extracellular space] + Xanthine [extracellular space] → H+ [cytosol] + Xanthine [cytosol]
   Genes: k141_1084_103 or k141_1085_313

112. Xylotriose ABC transport (XYL3abc)
   ATP [cytosol] + H2O [cytosol] + Xylotriose [extracellular space] → ADP [cytosol] + H+ [cytosol] + Phosphate [cytosol] + Xylotriose [cytosol]
   Genes: k141_747_117 and k141_932_15

113. Oligo-xylan ABC transport (XYLANabc)
   ATP [cytosol] + H2O [cytosol] + Xylan (4 backbone units, 1 glcur side chain) [extracellular space] → ADP [cytosol] + H+ [cytosol] + Phosphate [cytosol] + Xylan (4 backbone units, 1 glcur side chain) [cytosol]
   Genes: k141_747_117 and k141_932_15

114. Xylobiose ABC transport (XYLBabc)
   ATP [cytosol] + H2O [cytosol] + Xylobiose [extracellular space] → ADP [cytosol] + H+ [cytosol] + Phosphate [cytosol] + Xylobiose [cytosol]
   Genes: k141_747_117 and k141_932_15

115. D-xylose transport via ABC system (XYLabc)
   ATP [cytosol] + H2O [cytosol] + D-Xylose [extracellular space] → ADP [cytosol] + H+ [cytosol] + Phosphate [cytosol] + D-Xylose [cytosol]
   Genes: k141_692_245 or (k141_747_117 and k141_932_15)

116. D-xylose transport in via proton symport (XYLt2)
   H+ [extracellular space] + D-Xylose [extracellular space] → H+ [cytosol] + D-Xylose [cytosol]
   Genes: k141_477_52 or k141_805_7

117. Zinc transport via ABC system (ZNabc), EC 3.6.3.5
   ATP [cytosol] + H2O [cytosol] + Zinc [extracellular space] → ADP [cytosol] + H+ [cytosol] + Phosphate [cytosol] + Zinc [cytosol]
   Genes: k141_824_97 or k141_852_3 or k141_852_4 or (k141_603_223 and k141_852_3)

118. Facilitated diffusion (r0963)
   Folate [extracellular space] → Folate [cytosol]
   Genes: k141_932_10

119. Acetoin transport via ABC system (ACTNabc)
   R Acetoin [extracellular space] + ATP [cytosol] + H2O [cytosol] → R Acetoin [cytosol] + ADP [cytosol] + H+ [cytosol] + Phosphate [cytosol]
   Genes: k141_466_21 or (k141_466_21 and k141_603_203 and k141_932_10)

120. Acetoin efflux  via ABC system (ACTNabc1)
   R Acetoin [cytosol] + ATP [cytosol] + H2O [cytosol] → R Acetoin [extracellular space] + ADP [cytosol] + H+ [cytosol] + Phosphate [cytosol]
   Genes: k141_466_21 and k141_603_203 and k141_932_10

121. Cobalt (Co+2) transport via diffusion (extracellular to cytoplasm) (COBALTt5)
   Co2+ [cytosol] ⇌ Co2+ [extracellular space]
   Genes: k141_325_38 or k141_824_74 or k141_852_262

122. Cobalt transport via ABC system (COabc)
   ATP [cytosol] + Co2+ [extracellular space] + H2O [cytosol] → ADP [cytosol] + Co2+ [cytosol] + H+ [cytosol] + Phosphate [cytosol]
   Genes: k141_1085_173 or k141_579_61 or k141_850_115 or k141_932_32

123. Copper transport via ABC system (Cuabc), EC 3.6.3.4
   ATP [cytosol] + Copper [extracellular space] + H2O [cytosol] → ADP [cytosol] + Copper [cytosol] + H+ [cytosol] + Phosphate [cytosol]
   Genes: k141_1085_216

124. Copper export via ATPase (Cut1), EC 3.6.3.4
   ATP [cytosol] + Copper [cytosol] + H2O [cytosol] → ADP [cytosol] + Copper [extracellular space] + H+ [cytosol] + Phosphate [cytosol]
   Genes: k141_1085_216

125. LACLt2
   L-Lactate [extracellular space] ⇌ L-Lactate [cytosol]
   Genes: k141_747_94

126. Malate HNa lactate antiporter (MALt10)
   2 H+ [extracellular space] + L-Lactate [cytosol] + L-Malate [extracellular space] + Sodium [cytosol] → 2 H+ [cytosol] + L-Lactate [extracellular space] + L-Malate [cytosol] + Sodium [extracellular space]
   Genes: k141_466_113

127. D-methionine transport via ABC system (METDabc)
   ATP [cytosol] + H2O [cytosol] + D-Methionine [extracellular space] → ADP [cytosol] + H+ [cytosol] + D-Methionine [cytosol] + Phosphate [cytosol]
   Genes: k141_466_21 or k141_603_78 or k141_850_329 or k141_850_9 or (k141_850_10 and k141_923_8)

128. Methionine antiporter (METte)
   H+ [extracellular space] + D-Methionine [cytosol] → H+ [cytosol] + D-Methionine [extracellular space]
   Genes: k141_692_166

129. Magnesium transport via ABC system (MG2abc), EC 3.6.3.2
   ATP [cytosol] + H2O [cytosol] + Magnesium [extracellular space] → ADP [cytosol] + H+ [cytosol] + Magnesium [cytosol] + Phosphate [cytosol]
   Genes: k141_852_196 or k141_852_262

130. Magnesium transport in/out via permease (no H+) (MGt5)
   Magnesium [cytosol] ⇌ Magnesium [extracellular space]
   Genes: k141_1084_93 or k141_325_38 or k141_603_272 or k141_824_74 or k141_852_262

131. Manganese transport via ABC system (MNabc), EC 3.6.3.35
   ATP [cytosol] + H2O [cytosol] + Manganese [extracellular space] → ADP [cytosol] + H+ [cytosol] + Manganese [cytosol] + Phosphate [cytosol]
   Genes: k141_850_22 or k141_852_3 or (k141_603_223 and k141_852_3)

132. Mn2t
   2 H+ [extracellular space] + Manganese [cytosol] → 2 H+ [cytosol] + Manganese [extracellular space]
   Genes: k141_1085_672

133. Manganese transport in via proton symport (MNt2)
   H+ [extracellular space] + Manganese [extracellular space] → H+ [cytosol] + Manganese [cytosol]
   Genes: k141_1085_672

134. Molybdate transport via ABC system (MOBDabc), EC 3.6.3.29
   ATP [cytosol] + H2O [cytosol] + Molybdate [extracellular space] → ADP [cytosol] + H+ [cytosol] + Molybdate [cytosol] + Phosphate [cytosol]
   Genes: k141_850_86

135. T06232b (MOBDabc_rev), EC 3.6.3.29
   ATP [cytosol] + H2O [cytosol] + Molybdate [cytosol] → ADP [cytosol] + H+ [cytosol] + Molybdate [extracellular space] + Phosphate [cytosol]
   Genes: k141_850_86

136. Nickel transport via ABC system (NIabc), EC 3.6.3.24
   ATP [cytosol] + H2O [cytosol] + Nickel [extracellular space] → ADP [cytosol] + H+ [cytosol] + Nickel [cytosol] + Phosphate [cytosol]
   Genes: k141_603_78 or k141_932_15

137. Nickel transport in/out via permease(noH+) (NIt5)
   Nickel [cytosol] ⇌ Nickel [extracellular space]
   Genes: k141_824_74

138. D-ribose transport via ABC system (RIBabc), EC 3.6.3.17
   ATP [cytosol] + H2O [cytosol] + D-Ribose [extracellular space] → ADP [cytosol] + H+ [cytosol] + Phosphate [cytosol] + D-Ribose [cytosol]
   Genes: k141_692_245 or k141_852_249

139. D ribose transport out via ABC system (RIBabc1)
   ATP [cytosol] + H2O [cytosol] + D-Ribose [cytosol] → ADP [cytosol] + H+ [cytosol] + Phosphate [cytosol] + D-Ribose [extracellular space]
   Genes: k141_852_249